One subsystem of Lactobacillus kimchicus JCM 15530 (Tjmoutinho/Lactobacillus), a genome-scale metabolic model of Secundilactobacillus kimchicus JCM 15530: 10 reactions and 17 genes.
The model file names no subsystems; reactions are grouped by the subsystem or pathway that their identifiers have in BiGG, VMH, KEGG or MetaCyc, so a group may be only a fragment of its pathway.

1. (R)-Lactate:ferricytochrome-c 2-oxidoreductase, EC 1.1.2.4
   2 Cytochrome c3+ + D-Lactate ⇌ Pyruvate + 2 H+ + 2 Cytochrome c2+  (cytosol)
   Genes: 1302272_._5_._peg_._1781 or 1302272_._5_._peg_._2427 or 1302272_._5_._peg_._378

2. Pyruvate:oxygen 2-oxidoreductase (phosphorylating), EC 1.2.3.3
   O2 + Phosphate + Pyruvate + H+ → CO2 + H2O2 + Acetylphosphate  (cytosol)
   Genes: 1302272_._5_._peg_._1677

3. diphosphate:acetate phosphotransferase, EC 2.7.2.12
   PPi + Acetate ⇌ Phosphate + Acetylphosphate  (cytosol)
   Genes: 1302272_._5_._peg_._1181 or 1302272_._5_._peg_._1199 or 1302272_._5_._peg_._1459 or 1302272_._5_._peg_._451

4. (R)-Lactate:NAD+ oxidoreductase, EC 1.1.1.28
   NAD + D-Lactate ⇌ NADH + Pyruvate + H+  (cytosol)
   Genes: (1302272_._5_._peg_._1781 or 1302272_._5_._peg_._2427 or 1302272_._5_._peg_._378) or (1302272_._5_._peg_._1781 or 1302272_._5_._peg_._2427 or 1302272_._5_._peg_._378)

5. (S)-Lactate:ferricytochrome-c 2-oxidoreductase, EC 1.1.2.3
   2 Cytochrome c3+ + L-Lactate ⇌ Pyruvate + 2 H+ + 2 Cytochrome c2+  (cytosol)
   Genes: 1302272_._5_._peg_._1062 or 1302272_._5_._peg_._600 or 1302272_._5_._peg_._727 or 1302272_._5_._peg_._795

6. ATP:pyruvate,phosphate phosphotransferase, EC 2.7.9.1
   ATP + Phosphate + Pyruvate ⇌ PPi + AMP + Phosphoenolpyruvate + 2 H+  (cytosol)
   Genes: 1302272_._5_._peg_._2165

7. oxaloacetate carboxy-lyase (pyruvate-forming), EC 1.1.1.38, 1.1.1.40, 4.1.1.112
   Oxaloacetate + H+ → CO2 + Pyruvate  (cytosol)
   Genes: 1302272_._5_._peg_._238

8. (S)-malate:NAD+ oxidoreductase (decarboxylating), EC 1.1.1.38, 1.1.1.39
   NAD + L-Malate → NADH + CO2 + Pyruvate  (cytosol)
   Genes: 1302272_._5_._peg_._1074

9. (S)-Malate:NADP+ oxidoreductase(oxaloacetate-decarboxylating), EC 1.1.1.40
   NADP + L-Malate → NADPH + CO2 + Pyruvate  (cytosol)
   Genes: 1302272_._5_._peg_._1066

10. (S)-lactate acetaldehyde-lyase (formate-forming), EC 4.1.2.36
   L-Lactate ⇌ Formate + Acetaldehyde  (cytosol)
   Genes: 1302272_._5_._peg_._2180

Subsystem: Pyruvate metabolism